Exchange/demand reaction in Escherichia coli KTE45
Subsystem of AGORA2 Escherichia coli KTE45, a genome-scale metabolic model of Escherichia coli KTE45, version 2.01. It holds 573 reactions and 114 genes.

reaction | equation | compartment | EC | gene rule | PMID
Demand for ATP, Cytosolic | ATP + Water -> ADP + proton + hydrogenphosphate | cytosol | - | - | -
DNA replication | -> DNA replication | cytosol | - | WGK_RS01435 and WGK_RS04815 and (WP_000918827.1 or WGK_RS04560) and (WP_000072072.1 or WGK_RS01445) and unknown gene and WGK_RS19005 and WGK_RS08150 and unknown gene and WGK_RS17000 and (WGK_RS21555 or WGK_RS22075 or WP_001580978.1 or WP_000290833.1 or WGK_RS0122780) and WGK_RS00210 and unknown gene and (WGK_RS01430 or WP_000059111.1) and WGK_RS00915 and unknown gene and (WP_001281253.1 or WGK_RS08935) and unknown gene and WGK_RS14415 and WGK_RS04745 and WGK_RS17670 and WGK_RS13340 and unknown genes | -
Protein biosynthesis | -> Protein biosynthesis | cytosol | - | WGK_RS03425 and WGK_RS03455 and WGK_RS03450 and WGK_RS03445 and WGK_RS08200 and WGK_RS04030 and WGK_RS03845 and WGK_RS04565 and WGK_RS03405 and WGK_RS03420 and WGK_RS04025 and WGK_RS01785 and WGK_RS11695 and WGK_RS03395 and (WGK_RS03500 or WGK_RS18465) and WGK_RS03465 and WGK_RS03100 and WGK_RS19805 and WGK_RS03430 and WGK_RS11705 and WGK_RS06825 and WGK_RS21980 and WGK_RS03490 and WGK_RS03460 and WGK_RS03485 and WGK_RS04130 and WGK_RS20810 and WGK_RS03440 and WGK_RS03390 and WGK_RS14465 and WGK_RS18985 and WGK_RS10950 and WGK_RS15605 and WGK_RS01780 and (WP_000004424.1 or WGK_RS03560) and WGK_RS21985 and WGK_RS09510 and WGK_RS07490 and WGK_RS20515 and unknown gene and WGK_RS12090 and WGK_RS03840 and WGK_RS03525 and WGK_RS06840 and WGK_RS20805 and WGK_RS21975 and WGK_RS02145 and WGK_RS06565 and unknown gene and WGK_RS19815 and WGK_RS11700 and (WGK_RS18460 or WGK_RS00205) and WGK_RS16990 and WGK_RS17400 and WGK_RS15445 and WGK_RS01425 and unknown gene and WGK_RS03285 and WGK_RS11000 and WGK_RS11685 and WGK_RS03400 and WGK_RS03410 and WGK_RS20820 and WGK_RS02150 and WGK_RS03470 and WGK_RS03510 and WGK_RS11690 and WGK_RS03415 and WGK_RS03435 and (WGK_RS21170 or WGK_RS05615) and WGK_RS03505 and WGK_RS19080 and WGK_RS03480 and WGK_RS03290 and WGK_RS03515 and unknown gene and WGK_RS03475 | -
RNA transcription | -> RNA transcription | cytosol | - | unknown genes and WGK_RS21965 and unknown gene and WGK_RS07255 and WGK_RS21970 and (WP_000437380.1 or WGK_RS04555) and (WGK_RS04110 or WP_001031055.1) and (WP_000239730.1 or WGK_RS01420) and WGK_RS06835 and WGK_RS03520 and WGK_RS08485 and WGK_RS04610 | -
Boundary reactions, cytosol, leaves the system: 4-Hydroxy-benzyl alcohol; 5-deoxyribose; 5-Methylthio-D-ribose; S-Adenosyl-4-methylthio-2-oxobutanoate; glycolaldehyde; Hydroquinone; Sodium; Biotin; 5-Deoxyadenosine; glycine betaine; KDO(2)-lipid IV(A) with laurate; [ThiS protein].
Boundary reactions, cytosol, both ways: 4,5-dihydroxy-2,3-pentanedione; Produced biomass; 5,6-Dimethylbenzimidazole; Sulfur; Thiocarboxy-[ThiS protein].
Boundary reactions, extracellular space, both ways: 1,5-Diaminopentane; 1-hydroxy S-ibuprofen; 1-hydroxy S-ibuprofen-glucuronide; 1-OH-midazolam-glucuronide; 1-OH-midazolam; 2-Dehydro-3-deoxy-D-gluconate; 2-Demethylmenaquinone 8; 2-hydroxy-atorvastatin-acid / ortho-hydroxy-atorvastatin acid; 2-hydroxy-atorvastatin-acyl-glucuronide; 2-hydroxy-atorvastatin-lactone / ortho-hydroxy-atorvastatin lactone; 2-hydroxy-atorvastatin-lactone-glucuronide; 2-hydroxy-S-ibuprofen; 2-hydroxy S-ibuprofen-glucuronide; 2-Hydroxyphenylacetate; 2-Oxobutanoate; 2-Hydroxycarbamazepine; 2-Hydroxy Carbamazepine Glucuronide; 2-Hydroxymetronidazole; 2-Hydroxymetronidazole Glucuronide; L-dopa; 3-hydroxy S-ibuprofen; 3-hydroxy S-ibuprofen-glucuronide; 3-methoxy-acetaminophen; 3-Hydroxycarbamazepine; 3-Hydroxy Carbamazepine Glucuronide; 3-Hydroxydesloratadine; 3-Hydroxydesloratadine Glucuronide; 3-Hydroxy N-Desethylamiodarone (3-Hydroxy_MDEA) (M8); 3-Hydroxy N-Desethylamiodarone Glucuronide (3-Hydroxy_MDEA_Glc) (M15); 3-Hydroxymorphinan; 3-Hydroxymorphinan O-Glucuronide; 4-Aminobutanoate; 4-Aminobenzoate; 4-Dehydroxytempol; 4-Dehydroxytempol 1-O-Glucuronide; 4-OH-midazolam-glucuronide; 4-Hydroxydiclofenac; 4-Hydroxydiclofenac Glucuronide; 4-Hydroxybenzyl Ketoprofen; 4-Hydroxybenzyl Ketoprofen Glucuronide; 4-Hydroxy Levamisole (M1); 4-Hydroxy Levamisole Glucuronide; 4-Hydroxymethamphetamine; 4-Hydroxymethamphetamine Glucuronide; 4-Hydroxypropanolol; 4-Hydroxypropranolol Glucuronide; 4-Hydroxytriazolam; 4-Hydroxy Triazolam Glucuronide; 4-Hydroxyvoriconazole; 4-Hydroxyvoriconazole Glucuronide; 4-OH-midazolam; 5-Aminosalicylic Acid (Mesalamine); 5-Fluorouracil; 5-Methyltetrahydrofolate; 5-Hydroxy-Sulfapyridine; 5-Hydroxy-Sulfapyridine-O-Glucuronide; 5-hydroxy-fluvastatin; 5-hydroxy-fluvastatin-glucuronide; 6-beta-OH-gliclazide; 6-beta-OH-gliclazide-glucuronide; 6-hydroxy-fluvastatin; 6-hydroxy-fluvastatin-glucuronide; 7-beta-OH-gliclazide; 7-beta-OH-gliclazide-glucuronide; 7-Dehydrochenodeoxycholate; 3alpha,12alpha-Dihydroxy-7-oxo-5beta-cholanate; 7-hydroxy-Efavirenz; 7-hydroxy-Efavirenz Glucuronide; 8,14-Dihydroxyefavirenz; 8,14-Dihydroxyefavirenz Glucuronide; 8-hydroxy-Efavirenz; 8-hydroxy-Efavirenz Glucuronide; chenodeoxycholate; L-cysteate(1-); N-Hydroxylated Phenacetin; N-Hydroxylated Phenacetin Glucuronide; R-6-Hydroxywarfarin; R-6-Hydroxywarfarin Glucuronate; R-7-Hydroxywarfarin; R-7-Hydroxy Warfarin Glucuronate; R-8-Hydroxywarfarin; R-8-Hydroxywarfarin Glucuronate; S-4-Hydroxywarfarin; S-4-Hydroxywarfarin Glucuronate; S-6-Hydroxywarfarin; S-6-Hydroxywarfarin Glucuronate; Acetate; N-Acetyl-5-Aminosalicylic Acid; Acetyl 4-Aminobenzoylglycine; Acetyl 4-Aminobenzoylglycine Glucuronide; Acetoacetate; Acetaldehyde; N-acetyl-D-glucosamine; N-Acetylisoniazid; acetaminophen/ paracetamol; Acetaminophen Glucuronide; Acetaminophen glucuronide; Adenosine; Adenosylcobalamin; 2-Oxoglutarate; D-alanine; L-alanine; L-alanyl-L-aspartate; L-alanyl-L-glutamine; L-alanyl-L-glutamate; L-alanylglycine; L-alanyl-L-histidine; L-alanyl-L-leucine; L-alanyl-L-threonine; Allantoin; 4-Hydroxyalprazolam; 4-Hydroxyalprazolam Glucuronide; Alpha-Hydroxyalprazolam; Alpha-Hydroxyalprazolam Glucuronide; Desmethylalfentanil (AM14); Desmethylalfentanil Glucuronide (AM14 Glucuronide); AM1c (cyclosporine); AM1c-glucuronide (cyclosporine); N-(4-Hydroxyphenyl)Propanamide (AM5); N-(4-Hydroxyphenyl)Propanamide Glucuronide (AM5 Glucuronide); Desmethylnoralfentanil (AM6); Desmethylnoralfentanil Glucuronide (AM6 Glucuronide); Amiodarone; Carboxylamiodarone (M12); Carboxylamiodarone Glucuronide (M19); Amiodarone Glucuronide (M16); 4-Aminobenzoylglycine; 4-Aminobenzoylglycine Glucuronide; Oxidation Product Of M3 M6; Amantadine M6 Glucuronide; L-arabinose; Arbutin; L-arginine; L-asparagine; L-aspartate; atorvastatin-acid; atorvastatin-acyl-glucuronide / G2; atorvastatin-ether-glucuronide -G1; atorvastatin-lactone; atorvastatin-lactone-ether-glucuronide / G3; (Bis-(P-Hydroxyphenyl)-Pyridyl-2-Methane; Bis-(P-Hydroxy-Phenyl)-Pyridyl-2-Methane Glucuronide; BILR 355; BILR M10; BILR M12; BILR M14; BILR M15; BILR M16; BILR M7; Bosentan.
Boundary reactions, extracellular space, both ways: Bosentan Glucuronide; Biotin; Butyrate; butanesulfonate; benzoate; Benzoic Acid Glucuronide; Benzamide; calcium(2+); S-carboxy ibuprofen; S-carboxy ibuprofen glucuronide; Cob(I)alamin; Cob(II)alamin; Carbamazepine; Carbamazepine Glucuronide; Cadmium; CD6168; CD6168 Glucuronide; cellobiose; L-cysteinylglycine; Chloramphenicol; Chloramphenicol 3-Glucuronide; Choline; Cholate; Citrate; Chloride; Celecoxib; Carboxycelecoxib; Carboxycelecoxib Glucuronide; Celecoxib Glucuronide; Clopidogrel Carboxylic Acid; Clopidogrel Acyl-Beta-D-Glucuronide; Carbon dioxide; Co2+; L-Carnitine; cerivastatin-M1; cerivastatin-M23; cytosine; crotonobetaine; Cu2+; cerivastatin-M1-glucuronide; cerivastatin-M23-glucuronide; Cytidine; Deaminated Amiodarone (M5); Deaminated Amiodarone Glucuronide (M14); 2-deoxyadenosine; Diclofenac; Diclofenac Acyl Glucuronide; deoxycholic acid; Deoxycytidine; Di-N-Desethylamiodarone (DDEA); Di-N-Desethylamiodarone Glucuronide Conjugate (DDEA_Glc); Desmethylastemizole; Desmethylastemozole Glucuronide; Gemcitabine; 2,2-Difluorodeoxyuridine; glycochenodeoxycholate; Deoxyguanosine; 5,6-Dihydro-5-fluorouracil; Digoxin; Digoxin 16-Glucuronide; Deoxyinosine; Deleobuvir; Deleobuvir Glucuronide; Dimethylamine; Dimethyl sulfide; Dimethyl sulfoxide; 5-O-Desmethyl Donepezil; 6-O-Desmethyldonepezil; Donepezil Metabolite M11; Donepezil Metabolite M12; Donepezil Metabolite M13; Donepezil Metabolite M14; Donepezil Metabolite M9; Etravarine Dihydroxylated (M4, M5, M6); Etravarine Dihydroxylated Glucuronide; Dihydroxyvoriconazole; Dihydroxyvoriconazole Glucuronide; Dopamine; 2-deoxy-D-ribose; Deoxyuridine; Dextrorphan; Dextrorphan O-Glucuronide; Efavirenz; Efavirenz Glucuronide; Eltrombopag; Eltrombopag Glucuronide (M2); Eltrombopag M3 (Glucuronide Conjugate); Eltrombopag M4 (Glucuronide Conjugate); Estradiol c; 17beta-estradiol 3-glucosiduronic acid; Estriol c; 16-Glucuronide-estriol; Estrone cytosol; estrone 3-glucosiduronic acid; Ethanolamine; ethanesulfonate; Ethanol; Ezetimibe; Ezetimibe Glucuronide; formaldehyde; 5-Fluorocytosine; Fe2+; Fe3+; Ferrichrome; Folate; Formate; D-Fructose; D-Fructuronate; L-Fucose 1-phosphate; Fumarate; fluvastatin; fluvstatin-glucuronide; des-isopropyl-dihydro-fluvastatin-tetranor; des-isopropyl-dihydro-fluvastatin-tetranor-glucuronide; D-Glucose 6-phosphate; D-Galactose; D-Galactarate; D-Galactonate; galactitol; D-Galacturonate; D-Glucosamine; gamma-butyrobetaine; glycocholate; glucuronide-conjugate of 3-methoxy-acetaminophen; D-glucose; D-gluconate; D-glucarate(2-); D-glucuronate; L-glutamine; Galantamine; Galantamine Glucuronide; L-glutamate; Glycine; Glycyl-L-asparagine; Glycyl-L-aspartate; glycine betaine; Glycerol; Glycerol 3-phosphate; glycolate; Gly-Cys; Glycyl-L-glutamine; Glycyl-L-glutamate; Glycylleucine; Glycyl-L-methionine; Glycylphenylalanine; Glycylproline; Glycyl-L-tyrosine; Gemfibrozil; Gemfibrozil 1-O-Beta-Glucuronide; Gemfibrozil M1 (4-Ring Hydroxylated Metabolite).
Boundary reactions, extracellular space, both ways: Gemfibrozil M2 (Benzyl Alcohol Metabolite); Gemfibrozil M3 (Benzoic Acid Metabolite); M3 Glucuronide; M2 Glucuronide; M1 Glucuronide; Guanosine; glucuronide-thiomethyl-acetaminophen conjugate; proton; Hydrogen; Water; Hexadecanoate (n-C16:0); hexanesulfonate; Hg2+; L-histidine; Hesperetin; Hesperetin 3,7-Diglucuronide; Hesperetin 3-O-Glucuronide (Aglycone Of Hesperidin); Hesperetin 3-O-Sulfate; Hesperetin 3-O-Glucuronide 7-Sulfate; Hesperetin 7-O-Glucuronide (Aglycone Of Hesperidin); Hesperetin 7-O-Sulfate; Hesperetin 7-O-Glucuronide 3-Sulfate; Hypoxanthine; ibuprofen-S; ibuprofen acyl glucuronide; L-Idonate; L-isoleucine; Indomethacin; Indomethacin Glucuronide; indole-3-acetate; Indole; Inosine; Indinavir; Indanyl Glucuronide M1; Isethionic acid; Isoniazid; Isosorbide 5-Mononitrate; Isosorbide 5-Mononitrate 2-Beta-D-Glucuronide; potassium; Ketoprofen (2-(3-Benzoylphenyl)Propionic Acid); Ketoprofen Glucuronide; D-lactate; L-lactate; Lactulose; Lactose; L-leucine; Losartan-E3174/ losartan-M6; Losartan; Losartan-N1-glucuronide; Losartan-M4 (glucuronide derivative); Losartan-N2-glucuronide / Losartan-M7; L-lysine; L-malate; Maltose; Maltohexaose; maltotriose; D-Mannose; D-Mannose 6-phosphate; mannotriose (beta-1,4); Midazolam; Midazolam Glucuronide; Midazolam-Glucuronide; methanol; D-Methionine; L-methionine; L-methionyl-L-alanine; L-methionine-R-sulfoxide; L-Methionine Sulfoxide; magnesium; Misonidazole; Misonidazole Glucuronide; Mn2+; D-Mannitol; 3-(n-Morpholino)Propanesulfonic Acid; Menaquinone 7; Menaquinone 8; Morphine; Morphine 3-Glucuronide; Morphine 6-Glucuronide; methanesulfonate; Metronidazole; Metronidazole Beta-D-Glucuronide; Sodium; Nicotinate; Nicotinamide; Ammonium; NMN; Nitrite; Nitrate; Nisoldipine (M5); Nisoldipine (M5) Glucuronide; Norverapamil; Norverapamil Glucuronide; O2; octadecanoate (n-C18:0); O-Desmethylepigalantamine; O-Desmethylepigalantamine Glucuronide; O-Desmethylgalantamine; O-Desmethylgalantamine Glucuronide; Etravarine Monohydroxylated (M1, M2, M3); Etravarine Monohydroxylated Glucuronide (M7); P-Hydroxyphenobarbital; Phenobarbital O-Glucuronide; Ornithine; oxalate(2-); phenylacetate; Lead; p-Cresol; L-phenylalanine; Protoheme; p-hydroxyphenylpropionic acid; 3-(3-Hydroxyphenyl)Propionate Glucuronide; Phenacetin Glucuronide; hydrogenphosphate; Pimelate; (R)-Pantothenate; Propionate; Diphosphate; Phenylpropanoate; L-proline; Probenecid; Probenecid Acyl Beta-D-Glucuronide; Prontosil; Prontosil Glucuronide; Propranolol; Propranolol Glucuronide; Paroxetine Mi; Paroxetine Mii; Paroxetine Mii Glucuronide; Paroxetine Mi Glucuronide; Putrescine; pitavastatin; pitavastatin-glucuronide; pravastatin; pravastatin glucuronide; Pyridoxamine; Pyridoxal; Pyridoxine; R406; Lactam N-Glucuronide Of R406; R529; Glucuronide R529; R788 (Fostamatinib); Regorafenib; regorafenib-N-ß-glucuronide; Repaglinide; Repaglinide Acyl-Beta-D-Glucuronide; D-ribose; Riboflavin; L-Rhamnose.
Boundary reactions, extracellular space, both ways: SKF 104557 (N-Despropyl Ropinirole); SKF 104557 Carbamyl Glucuronide; SKF 96990; SKF 96990 Glucuronide; Hydroxy Ropinirole; SKF 89124 Glucuronide; rosuvastatin; rosuvastatin-glucuronide; Salicin; Sb-611855 (Intermediate Of M3); Sb_Y (Intermediate Of M4); D-glucitol; SCH 488128; SCH 57871; SCH 57871 Glucuronide; selenate; selenite; D-serine; L-serine; Nw 1689 (N-Dealkylated Safinamide); Nw 1689 Acyl Glucuronide; Sulfathiazole; Sulfathiazole Glucuronide; Siroheme; simvastatin-acyl-glucuronide; 2-Sulfamoylacetylphenol; 2-Sulfamoylacetylphenol Glucuronide; simvastatin dihydroxy acid form; SN-38; SN38 glucuronide; sulfate; Spermidine; Sulfinpyrazone; Sulfinpyrazone Glucuronide; Sulfinpyrazone Sulfone; Sulfinpyrazone Sulfone Glucuronide; Sitagliptin; Sitagliptin M3 (Ether Glucuronide Conjugate Of A Hydroxylated Derivative); Sitagliptin M4 (N-Carbomyl Glucuronide Conjugate); Stachyose; Succinate; Sucrose; sulfoacetate; D-Tagaturonate; N-(2-Methyl-3-Chlorophenyl)-Anthranilic Acid; Taurine; taurocholate; taurochenodeoxycholate; Taurodeoxycholic acid; Troglitazone; Troglitazone Glucuronide; 5,6,7,8-Tetrahydrofolate; Thiamin; L-threonine; thiomethyl-sulphoxide-conjugate-acetaminophen; Thymidine; Tolfenamic Acid; Tolfenamic Acid 1A; Tolfenamic Acid 1B; Tolfenamic Acid 1X; Tolfenamic Acid 2; Tolfenamic Acid 2A; Tolfenamic Acid 3; Tolfenamic Acid 4; N-(2-Hydroxymethyl-3-Chlorophenyl)-Anthranilic Acid; N-(2-Hydroxymethyl-3-Chloro-4-Hydroxyphenyl)-Anthranilic Acid; N-(2-Formyl-3-Chlorophenyl) Anthranilic Acid; N-(2-Methyl-3- Chloro-4-Hydroxyphenyl)-Anthranilic Acid; Tolfenamic Acid M4A; N-(2-Methyl-3-Chloro-5-Hydroxyphenyl)-Anthranilic Acid; Tolfenamic Acid M5A; Tolfenamic Acid M5B; N-(2-Carboxy-3-Chlorophenyl)-Anthranilic Acid; N-(2-Methyl-3-Chloro-4-Metoxyphenyl)-Anthranilic Acid; Telmisartan; Telmisartan Glucuronide; trimethylamine; thiomethyl-conjugate-acetaminophen; Trimethylamine N-oxide; Tolcapone; Tolcapone N-Acetyl Amino Metabolite; Tolcapone N-Acetyl Amino Glucuronide; Tolcapone Amine Derivative; Tolcapone Amine Glucuronide; Tolcapone 3-Beta-D-Glucuronide; Tempol 1-O-Glucuronide And 4-O-Glucoside; Tempol 4-O-Glucoside; Tempol 4-O-Glucuronide; Tempol Hydroxylamine; Trehalose; L-tryptophan; thiomethyl-sulphoxide-acetaminophen-glucuronide; thiosulfate(2-); tetradecanoate (n-C14:0); L-tyrosine; uracil; Uridine; L-valine; Xanthine; xanthosine; aldehydo-D-xylose; Zinc.

Genes: WGK_RS01435, WGK_RS04815, WP_000918827.1, WGK_RS04560, WP_000072072.1, WGK_RS01445, WGK_RS19005, WGK_RS08150, WGK_RS17000, WGK_RS21555, WGK_RS22075, WP_001580978.1, WP_000290833.1, WGK_RS0122780, WGK_RS00210, WGK_RS01430, WP_000059111.1, WGK_RS00915, WP_001281253.1, WGK_RS08935, WGK_RS14415, WGK_RS04745, WGK_RS17670, WGK_RS13340, WGK_RS03425, WGK_RS03455, WGK_RS03450, WGK_RS03445, WGK_RS08200, WGK_RS04030, WGK_RS03845, WGK_RS04565, WGK_RS03405, WGK_RS03420, WGK_RS04025, WGK_RS01785, WGK_RS11695, WGK_RS03395, WGK_RS03500, WGK_RS18465, WGK_RS03465, WGK_RS03100, WGK_RS19805, WGK_RS03430, WGK_RS11705, WGK_RS06825, WGK_RS21980, WGK_RS03490, WGK_RS03460, WGK_RS03485, WGK_RS04130, WGK_RS20810, WGK_RS03440, WGK_RS03390, WGK_RS14465, WGK_RS18985, WGK_RS10950, WGK_RS15605, WGK_RS01780, WP_000004424.1, WGK_RS03560, WGK_RS21985, WGK_RS09510, WGK_RS07490, WGK_RS20515, WGK_RS12090, WGK_RS03840, WGK_RS03525, WGK_RS06840, WGK_RS20805, WGK_RS21975, WGK_RS02145, WGK_RS06565, WGK_RS19815, WGK_RS11700, WGK_RS18460, WGK_RS00205, WGK_RS16990, WGK_RS17400, WGK_RS15445, WGK_RS01425, WGK_RS03285, WGK_RS11000, WGK_RS11685, WGK_RS03400, WGK_RS03410, WGK_RS20820, WGK_RS02150, WGK_RS03470, WGK_RS03510, WGK_RS11690, WGK_RS03415, WGK_RS03435, WGK_RS21170, WGK_RS05615, WGK_RS03505, WGK_RS19080, WGK_RS03480, WGK_RS03290, WGK_RS03515, WGK_RS03475, WGK_RS21965, WGK_RS07255, WGK_RS21970, WP_000437380.1, WGK_RS04555, WGK_RS04110, WP_001031055.1, WP_000239730.1, WGK_RS01420, WGK_RS06835, WGK_RS03520, WGK_RS08485, WGK_RS04610